# Cardiolipin Biosynthesis CL(22:5(7Z,10Z,13Z,16Z,19Z)/20:5(5Z,8Z,11Z,14Z,17Z)/22:6(4Z,7Z,10Z,13Z,16Z,19Z)/20:5(5Z,8Z,11Z,14Z,17Z)) (SMP0252643)

Organism: Homo sapiens
Category: Metabolite Pathway / Metabolic

## Summary
Cardiolipin (CL) is an important component of the inner mitochondrial membrane where it constitutes about 20% of the total lipid composition. It is essential for the optimal function of numerous enzymes that are involved in mitochondrial energy metabolism (Wikipedia). Cardiolipin biosynthesis occurs mainly in the mitochondria, but there also exists an alternative synthesis route for CDP-diacylglycerol that takes place in the endoplasmic reticulum. This second route may supplement this pathway. All membrane-localized enzymes are coloured dark green in the image. First, dihydroxyacetone phosphate (or glycerone phosphate) from glycolysis is used by the cytosolic enzyme glycerol-3-phosphate dehydrogenase [NAD(+)] to synthesize sn-glycerol 3-phosphate. Second, the mitochondrial outer membrane enzyme glycerol-3-phosphate acyltransferase esterifies an acyl-group to the sn-1 position of sn-glycerol 3-phosphate to form 1-acyl-sn-glycerol 3-phosphate (lysophosphatidic acid or LPA). Third, the enzyme 1-acyl-sn-glycerol-3-phosphate acyltransferase converts LPA into phosphatidic acid (PA or 1,2-diacyl-sn-glycerol 3-phosphate) by esterifying an acyl-group to the sn-2 position of the glycerol backbone. PA is then transferred to the inner mitochondrial membrane to continue cardiolipin synthesis. Fourth, magnesium-dependent phosphatidate cytidylyltransferase catalyzes the conversion of PA into CDP-diacylglycerol. Fifth, CDP-diacylglycerol--glycerol-3-phosphate 3-phosphatidyltransferase synthesizes phosphatidylglycerophosphate (PGP). Sixth, phosphatidylglycerophosphatase and protein-tyrosine phosphatase dephosphorylates PGP to form phosphatidylglycerol (PG). Last, cardiolipin synthase catalyzes the synthesis of cardiolipin by transferring a phosphatidyl group from a second CDP-diacylglycerol to PG. It requires a divalent metal cation cofactor.

## Reactions among these elements
1. Dihydroxyacetone phosphate + NADH => Glycerol 3-phosphate + NAD; enzyme: Glycerol-3-phosphate dehydrogenase [NAD(+)], cytoplasmic (GPD1)
2. Clupanodonoyl-CoA + Glycerol 3-phosphate => Coenzyme A + LysoPA(22:5(7Z,10Z,13Z,16Z,19Z)/0:0); enzyme: Glycerol-3-phosphate acyltransferase (GPAM)

## Proteins
Glycerol-3-phosphate dehydrogenase [NAD(+)], cytoplasmic (GPD1, P21695); 1-Acyl-sn-glycerol-3-phosphate acyltransferase epsilon (AGPAT5, Q9NUQ2); Phosphatidate cytidylyltransferase 2 (CDS2, O95674); CDP-diacylglycerol--glycerol-3-phosphate 3-phosphatidyltransferase, mitochondrial (PGS1, Q32NB8); Phosphatidylglycerophosphatase and protein-tyrosine phosphatase 1 (PTPMT1, Q8WUK0); Cardiolipin synthase (CRLS1, Q9UJA2); Glycerol-3-phosphate acyltransferase

## Genes in the diagram
GPAM

## Metabolites
Clupanodonoyl-CoA; Coenzyme A; Cytidine monophosphate; Cytidine triphosphate; Dihydroxyacetone phosphate; Eicosapentaenoyl-CoA; Glycerol 3-phosphate; Hydrogen Ion; LysoPA(22:5(7Z,10Z,13Z,16Z,19Z)/0:0); NAD; NADH; PA(22:5(7Z,10Z,13Z,16Z,19Z)/20:5(5Z,8Z,11Z,14Z,17Z)); PG(16:0/16:0); Phosphate; Pyrophosphate; Water

## References
PMID 16678169, PMID 21173190, PMID 22409430, PMID 16460752, PMID 24549054, PMID 7772607, PMID 14702039, PMID 17974005